GECKO model of The Consensus Genome-Scale Metabolic Model of Yeast (SchubertP/DeleteriousGenes): Exchange and demand reactions
Organism: Saccharomyces cerevisiae S288C
1 reaction.

Boundary reactions, cytoplasm, enters the system: total protein pool.